One subsystem of SRR22360833_bin.12 (ParkinsonLab/Chicken_microbiome), a genome-scale metabolic model of an organism or community that the file does not name: 3 reactions and 2 genes.

1. N-Acetyl-D-glucosamine-6-phosphate amidohydrolase, EC 3.5.1.25, 3.5.1.80
   H2O + N-Acetyl-D-glucosamine 6-phosphate => Acetate + D-Glucosamine phosphate  (cytosol)
   Genes: k141_192702_1904_783 or k141_63829_5841_6971

2. N-Acetyl-D-galactosamine 6-phosphate amidohydrolase, EC 3.5.1.25, 3.5.1.80
   H2O + N-Acetyl-D-galactosamine 6-phosphate <=> Acetate + D-Galactosamine 6-phosphate  (cytosol)
   Genes: k141_192702_1904_783 or k141_63829_5841_6971

3. ATP:D-tagatose-6-phosphate 1-phosphotransferase, EC 2.7.1.56
   ATP + D-Tagatose 6-phosphate => H+ + ADP + D-Tagatose 1,6-biphosphate  (cytosol)

Subsystem: D-galactosamine and N-acetyl-D-galactosamine degradation